One subsystem of AGORA2 Escherichia coli 7 1982, a genome-scale metabolic model of Escherichia coli 7 1982, version 2.01: 18 reactions and 32 genes.

reaction | equation | compartment | EC | gene rule | PMID
2-Hydroxybutyrate:NAD+ Oxidoreductase | 2-Hydroxybutyrate + NAD+ <=> 2-Oxobutanoate + H+ + NADH | cytosol | 1.1.1.27 | BC83_RS03665 | -
2-Oxobutanoate formate lyase | 2-Oxobutanoate + CoA => Formate + Propanoyl-CoA | cytosol | 2.3.1.54 | (BC83_RS05580 or BC83_RS01590) or BC83_RS05580 | -
2-Methylcitrate Synthase | H2O + Oxaloacetate + Propanoyl-CoA => 2-methylcitrate(3-) + CoA + H+ | cytosol | 2.3.3.5 | (WP_001285914.1 or BC83_RS20605) or BC83_RS01330 | -
2-methylcitrate dehydratase | 2-methylcitrate(3-) => (Z)-but-2-ene-1,2,3-tricarboxylate + H2O | cytosol | 4.2.1.79 | WP_001275870.1 or BC83_RS20600 | -
2-methylisocitrate dehydratase | (Z)-but-2-ene-1,2,3-tricarboxylate + H2O => (2S,3R)-3-hydroxybutane-1,2,3-tricarboxylate | cytosol | 4.2.1.99 | - | -
methylisocitrate lyase | (2S,3R)-3-hydroxybutane-1,2,3-tricarboxylate <=> Pyruvate + Succinate | cytosol | 4.1.3.30 | BC83_RS20610 or WP_000052201.1 | -
Malonyl CoA pyruvate carboxytransferase | Malonyl-CoA + Pyruvate <=> Acetyl-CoA + Oxaloacetate | cytosol | - | BC83_RS00060 | -
S 2 Methyl 3 oxopropanoyl CoA pyruvate carboxyltransferase | (S)-methylmalonyl-CoA(5-) + Pyruvate <=> Oxaloacetate + Propanoyl-CoA | cytosol | - | BC83_RS00060 | -
Propanoyl-CoA:acetyl-CoA C-acyltransferase | choloyl-CoA(4-) + Propanoyl-CoA <=> 3alpha,7alpha,12alpha-trihydroxy-24-oxo-5beta-cholestan-26-oyl-CoA(4-) + CoA | cytosol | - | WP_001301800.1 or BC83_RS20560 | -
Phosphate acetyltransferase | phosphate + Propanoyl-CoA => CoA + Propanoyl phosphate | cytosol | 2.3.1.8 | BC83_RS09255 or WP_000582946.1 or WP_000086711.1 | -
Propionate kinase | ADP + Propanoyl phosphate <=> ATP + Propionate | cytosol | 2.7.2.1 | (BC83_RS09260 or BC83_RS05575 or WP_000095707.1) or (BC83_RS05575 or WP_001301837.1) or (WP_001301837.1 or BC83_RS05575) | -
Acetate Coenzyme A Ligase (ADP-Forming) | ATP + CoA + Propionate => ADP + phosphate + Propanoyl-CoA | cytosol | 6.2.1.13 | (WP_000078217.1 or BC83_RS00945) and (WP_000010198.1 or BC83_RS20595) | -
Acetyl Coenzyme A Synthase (Propionate) | ATP + CoA + Propionate => AMP + Propanoyl-CoA + Diphosphate | cytosol | 6.2.1.17 | BC83_RS20595 or WP_000010198.1 | -
3-Hydroxypropionate Dehydrogenase | 3-hydroxypropionate + NAD+ <=> H+ + 3-oxopropanoate + NADH | cytosol | 1.1.1.59 | BC83_RS13495 | -
3-Oxopropanoate:NADP+ oxidoreductase (decarboxylating, CoA-acetylating) | CoA + 3-oxopropanoate + NADP+ <=> H+ + Malonyl-CoA + NADPH | cytosol | - | WP_000799956.1 or BC83_RS04320 | -
Acetoacetyl Coenzyme A:Acetate Coa-Transferase | Acetoacetate + ATP + CoA => Acetoacetyl-CoA + AMP + Diphosphate | cytosol | 6.2.1.16 | unknown gene and (BC83_RS12130 or WP_032102015.1) | -
ATP:branched-chain-fatty-acid 1-phosphotransferase | ATP + H+ + Isobutyrate, 2-Methylpropanoate <=> 2-Methylpropanoyl phosphate + ADP | cytosol | - | WP_001290322.1 | -
Methylmalonyl-CoA mutase | Succinyl-CoA <=> (R)-methylmalonyl-CoA(5-) | cytosol | 5.4.99.2 | BC83_RS06525 or WP_000064252.1 | -

Subsystem: Propanoate metabolism